Cardiolipin Biosynthesis CL(16:1(9Z)/22:6(4Z,7Z,10Z,13Z,16Z,19Z)/22:5(7Z,10Z,13Z,16Z,19Z)/22:5(4Z,7Z,10Z,13Z,16Z)) (SMP0093386, PW094407)

Organism: Rattus norvegicus
Category: Metabolic

Summary
Cardiolipin (CL) is an important component of the inner mitochondrial membrane where it constitutes about 20% of the total lipid composition. It is essential for the optimal function of numerous enzymes that are involved in mitochondrial energy metabolism (Wikipedia). Cardiolipin biosynthesis occurs mainly in the mitochondria, but there also exists an alternative synthesis route for CDP-diacylglycerol that takes place in the endoplasmic reticulum. This second route may supplement this pathway. All membrane-localized enzymes are coloured dark green in the image. First, dihydroxyacetone phosphate (or glycerone phosphate) from glycolysis is used by the cytosolic enzyme glycerol-3-phosphate dehydrogenase [NAD(+)] to synthesize sn-glycerol 3-phosphate. Second, the mitochondrial outer membrane enzyme glycerol-3-phosphate acyltransferase esterifies an acyl-group to the sn-1 position of sn-glycerol 3-phosphate to form 1-acyl-sn-glycerol 3-phosphate (lysophosphatidic acid or LPA). Third, the enzyme 1-acyl-sn-glycerol-3-phosphate acyltransferase converts LPA into phosphatidic acid (PA or 1,2-diacyl-sn-glycerol 3-phosphate) by esterifying an acyl-group to the sn-2 position of the glycerol backbone. PA is then transferred to the inner mitochondrial membrane to continue cardiolipin synthesis. Fourth, magnesium-dependent phosphatidate cytidylyltransferase catalyzes the conversion of PA into CDP-diacylglycerol. Fifth, CDP-diacylglycerol--glycerol-3-phosphate 3-phosphatidyltransferase synthesizes phosphatidylglycerophosphate (PGP). Sixth, phosphatidylglycerophosphatase and protein-tyrosine phosphatase dephosphorylates PGP to form phosphatidylglycerol (PG). Last, cardiolipin synthase catalyzes the synthesis of cardiolipin by transferring a phosphatidyl group from a second CDP-diacylglycerol to PG. It requires a divalent metal cation cofactor.

Reactions and transport
1. NADH + Dihydroxyacetone phosphate + Hydrogen Ion => NAD + Glycerol 3-phosphate; enzyme: Glycerol-3-phosphate dehydrogenase [NAD(+)], cytoplasmic (Gpd1l)
2. Palmitoleyl-CoA + Glycerol 3-phosphate => Coenzyme A + LPA(16:1(9Z)/0:0); enzyme: Glycerol-3-phosphate acyltransferase 2, mitochondrial (Gpat2)
3. Docosahexaenoyl-CoA + LPA(16:1(9Z)/0:0) => Coenzyme A + PA(16:1(9Z)/22:6(4Z,7Z,10Z,13Z,16Z,19Z)); enzyme: 1-acylglycerol-3-phosphate O-acyltransferase 1
4. Transport: PA(16:1(9Z)/22:6(4Z,7Z,10Z,13Z,16Z,19Z)) [Mitochondrial Outer Membrane] => PA(16:1(9Z)/22:6(4Z,7Z,10Z,13Z,16Z,19Z)) [Mitochondrial Inner Membrane]
5. PA(16:1(9Z)/22:6(4Z,7Z,10Z,13Z,16Z,19Z)) + Cytidine triphosphate => CDP-DG(16:1(9Z)/22:6(4Z,7Z,10Z,13Z,16Z,19Z)) + Pyrophosphate; enzyme: Phosphatidate cytidylyltransferase (Cds2); EC 2.7.7.41
6. CDP-DG(16:1(9Z)/22:6(4Z,7Z,10Z,13Z,16Z,19Z)) + Glycerol 3-phosphate => PGP(16:1(9Z)/22:6(4Z,7Z,10Z,13Z,16Z,19Z)) + Cytidine monophosphate; enzyme: CDP-diacylglycerol--glycerol-3-phosphate 3-phosphatidyltransferase (Pgs1); EC 2.7.8.5
7. PGP(16:1(9Z)/22:6(4Z,7Z,10Z,13Z,16Z,19Z)) + Water => PG(16:1(9Z)/22:6(4Z,7Z,10Z,13Z,16Z,19Z)) + Phosphate; enzyme: Phosphatidylglycerophosphatase and protein-tyrosine phosphatase 1 (Ptpmt1)
8. PG(16:1(9Z)/22:6(4Z,7Z,10Z,13Z,16Z,19Z)) + CDP-DG(22:5(7Z,10Z,13Z,16Z,19Z)/22:5(4Z,7Z,10Z,13Z,16Z)) => Cytidine monophosphate + CL(16:1(9Z)/22:6(4Z,7Z,10Z,13Z,16Z,19Z)/22:5(7Z,10Z,13Z,16Z,19Z)/22:5(4Z,7Z,10Z,13Z,16Z)); enzyme: Cardiolipin synthase (CMP-forming) (Crls1)

Linked pathways
Glycolysis via Dihydroxyacetone phosphate

Proteins
Phosphatidate cytidylyltransferase (Cds2, G3V8W2); Phosphatidylglycerophosphatase and protein-tyrosine phosphatase 1 (Ptpmt1, G3V7B6); CDP-diacylglycerol--glycerol-3-phosphate 3-phosphatidyltransferase (Pgs1, D4A5W8); Cardiolipin synthase (CMP-forming) (Crls1, Q5U2V5); Glycerol-3-phosphate dehydrogenase [NAD(+)] (Gpd1l, D3ZAP9); Glycerol-3-phosphate acyltransferase 2, mitochondrial (Gpat2, D3ZI76); 1-acylglycerol-3-phosphate O-acyltransferase 1

Metabolites
CDP-DG(16:1(9Z)/22:6(4Z,7Z,10Z,13Z,16Z,19Z)); CDP-DG(22:5(7Z,10Z,13Z,16Z,19Z)/22:5(4Z,7Z,10Z,13Z,16Z)); CL(16:1(9Z)/22:6(4Z,7Z,10Z,13Z,16Z,19Z)/22:5(7Z,10Z,13Z,16Z,19Z)/22:5(4Z,7Z,10Z,13Z,16Z)); Coenzyme A; Cytidine monophosphate; Cytidine triphosphate; Dihydroxyacetone phosphate; Docosahexaenoyl-CoA; Glycerol 3-phosphate; Hydrogen Ion; LPA(16:1(9Z)/0:0); NAD; NADH; PA(16:1(9Z)/22:6(4Z,7Z,10Z,13Z,16Z,19Z)); PG(16:1(9Z)/22:6(4Z,7Z,10Z,13Z,16Z,19Z)); PGP(16:1(9Z)/22:6(4Z,7Z,10Z,13Z,16Z,19Z)); Palmitoleyl-CoA; Phosphate; Pyrophosphate; Water